Cysteine and methionine metabolism in an organism or community that the file does not name
Subsystem of iRC1080-Chapman3 (JamesOrr270/computational_approaches_to_biology), a genome-scale metabolic model of an organism or community that the file does not name. It holds 9 reactions and 12 genes.

- 3-Sulfinopyruvate + H2O => HSO3- + Pyruvate in the chloroplast. 3-sulfinopyruvate hydrolase (spontaneous), chloroplast (EC 3.13.1), no gene assigned.
- 3-Sulfinopyruvate + H2O => HSO3- + Pyruvate in the mitochondria. 3-sulfinopyruvate hydrolase (spontaneous), mitochondria (EC 3.13.1), no gene assigned.
- O-Acetyl-L-serine + Thiosulfate => Acetate + H+ + S-Sulfo-L-cysteine in the cytosol. O3-Acetyl-L-serine acetate-lyase (adding hydrogen sulfide), cytosol (EC 2.5.1.47), encoded by CRv4_Au5.s16.g6345.t1 or CRv4_Au5.s16.g6764.t1 or CRv4_Au5.s16.g6764.t2 or CRv4_Au5.s3.g10608.t1 or CRv4_Au5.s8.g14815.t1 or CRv4_Au5.s60.g12367.t1.
- O-Acetyl-L-serine + Thiosulfate => Acetate + H+ + S-Sulfo-L-cysteine in the chloroplast. O3-Acetyl-L-serine acetate-lyase (adding hydrogen sulfide), chloroplast (EC 2.5.1.47), encoded by CRv4_Au5.s16.g6764.t1 or CRv4_Au5.s16.g6764.t2 or CRv4_Au5.s3.g10608.t1 or CRv4_Au5.s60.g12367.t1.
- O-Acetyl-L-serine + Thiosulfate => Acetate + H+ + S-Sulfo-L-cysteine in the mitochondria. O3-Acetyl-L-serine acetate-lyase (adding hydrogen sulfide), mitochondria (EC 2.5.1.47), encoded by CRv4_Au5.s16.g6764.t1 or CRv4_Au5.s16.g6764.t2 or CRv4_Au5.s3.g10608.t1 or CRv4_Au5.s8.g14815.t1.
- 2-Oxoglutarate + L-Cysteine <=> L-Glutamate + Mercaptopyruvate in the mitochondria. L-Cysteine:2-oxoglutarate aminotransferase (EC 2.6.1.1, 2.6.1.3), encoded by CRv4_Au5.s2.g8757.t1 or CRv4_Au5.s2.g9246.t1 or CRv4_Au5.s6.g12556.t1.
- L-Cysteine + O-Succinyl-L-homoserine => L-Cystathionine + H+ + Succinate in the chloroplast. O-Succinyl-L-homoserine succinate-lyase (adding cysteine) (EC 2.5.1.48), encoded by CRv4_Au5.s60.g12367.t1.
- Hydrogen sulfide + O-Succinyl-L-homoserine => L-Homocysteine + Succinate in the chloroplast. O-succinyl-L-homoserine succinate-lyase (adding hydrogen sulfide) (EC 2.5.1.-, 2.5.1.48), encoded by CRv4_Au5.s60.g12367.t1 or CRv4_Au5.s6.g12661.t1 or CRv4_Au5.s6.g12662.t1 or CRv4_Au5.s6.g12663.t1.
- H2O + O-Succinyl-L-homoserine => 2-Oxobutanoate + H+ + Ammonium + Succinate in the chloroplast. O-Succinyl-L-homoserine succinate-lyase (deaminating;2-oxobutanoate-forming) (EC 2.5.1.48, 4.2.99.9, 4.3.1), encoded by CRv4_Au5.s60.g12367.t1.

Genes: CRv4_Au5.s16.g6345.t1, CRv4_Au5.s16.g6764.t1, CRv4_Au5.s16.g6764.t2, CRv4_Au5.s3.g10608.t1, CRv4_Au5.s8.g14815.t1, CRv4_Au5.s60.g12367.t1, CRv4_Au5.s2.g8757.t1, CRv4_Au5.s2.g9246.t1, CRv4_Au5.s6.g12556.t1, CRv4_Au5.s6.g12661.t1, CRv4_Au5.s6.g12662.t1, CRv4_Au5.s6.g12663.t1